Cholesterol metabolism in Bacillus wiedmannii BAG2X1 2
Subsystem of AGORA2 Bacillus wiedmannii BAG2X1 2, a genome-scale metabolic model of Bacillus wiedmannii BAG2X1 2, version 2.01. It holds 4 reactions and 4 genes.

1. Dimethylallyltranstransferase (DMATT), EC 2.5.1.1
   Dimethylallyl diphosphate + Isopentenyl diphosphate => Geranyl diphosphate + Diphosphate  (cytosol)
   Genes: unknown genes and Bacillus_wiedmannii_BAG2X1_2__.RAST.CDS.1409

2. Geranyltranstransferase (GRTT), EC 2.5.1.10
   Geranyl diphosphate + Isopentenyl diphosphate => Farnesyl diphosphate + Diphosphate  (cytosol)
   Genes: Bacillus_wiedmannii_BAG2X1_2__.RAST.CDS.1409 and unknown genes

3. Farnesyltranstransferase (FRTT), EC 2.5.1.29
   Farnesyl diphosphate + Isopentenyl diphosphate => 2-trans,6-trans,10-trans-geranylgeranyl diphosphate(3-) + Diphosphate  (cytosol)
   Genes: Bacillus_wiedmannii_BAG2X1_2__.RAST.CDS.4407 or Bacillus_wiedmannii_BAG2X1_2__.RAST.CDS.4409

4. Farnesyltranstransferase (Trans, Trans, Cis-Geranylgeranyl Diphosphate-Generating) (FT), EC 2.5.1.-
   Farnesyl diphosphate + Isopentenyl diphosphate => Diphosphate + trans,trans,cis-Geranylgeranyl diphosphate  (cytosol)
   Genes: Bacillus_wiedmannii_BAG2X1_2__.RAST.CDS.1780